Transport in an organism or community that the file does not name (part 80 of 101)
Subsystem of modelKMX_PHO (edkerk/pcSecYeastSpecies), a genome-scale metabolic model of an organism or community that the file does not name. It holds 21476 reactions and 269 genes.
The model file names no subsystems; reactions are grouped by the subsystem or pathway that their identifiers have in BiGG, VMH, KEGG or MetaCyc, so a group may be only a fragment of its pathway.

- L-asparagine [cytoplasm] + H+ [extracellular] → H+ [cytoplasm] + L-asparagine [extracellular]. antiport: H+ vs L-asparagine [e]<=>[c], encoded by KLMA_50233.
- H+ [extracellular] + L-asparagine [extracellular] → H+ [cytoplasm] + L-asparagine [cytoplasm]. symport: H+, L-asparagine [e]=>[c], encoded by KLMA_10071.
- L-asparagine [cytoplasm] + H+ [extracellular] → H+ [cytoplasm] + L-asparagine [extracellular]. antiport: H+ vs L-asparagine [e]<=>[c], encoded by KLMA_50232.
- H+ [extracellular] + L-asparagine [extracellular] → H+ [cytoplasm] + L-asparagine [cytoplasm]. symport: H+, L-asparagine [e]=>[c], encoded by KLMA_80054.
- L-asparagine [cytoplasm] + H+ [extracellular] → H+ [cytoplasm] + L-asparagine [extracellular]. antiport: H+ vs L-asparagine [e]<=>[c], encoded by KLMA_10532.
- H+ [extracellular] + L-asparagine [extracellular] → H+ [cytoplasm] + L-asparagine [cytoplasm]. symport: H+, L-asparagine [e]=>[c], encoded by KLMA_30509.
- L-asparagine [cytoplasm] + H+ [extracellular] → H+ [cytoplasm] + L-asparagine [extracellular]. antiport: H+ vs L-asparagine [e]<=>[c], encoded by KLMA_40096.
- H+ [extracellular] + L-asparagine [extracellular] → H+ [cytoplasm] + L-asparagine [cytoplasm]. symport: H+, L-asparagine [e]=>[c], encoded by KLMA_10107.
- L-asparagine [cytoplasm] + H+ [extracellular] → H+ [cytoplasm] + L-asparagine [extracellular]. antiport: H+ vs L-asparagine [e]<=>[c], encoded by KLMA_80174.
- H+ [extracellular] + L-asparagine [extracellular] → H+ [cytoplasm] + L-asparagine [cytoplasm]. symport: H+, L-asparagine [e]=>[c], encoded by KLMA_70214.
- L-asparagine [cytoplasm] + H+ [extracellular] → H+ [cytoplasm] + L-asparagine [extracellular]. antiport: H+ vs L-asparagine [e]<=>[c], encoded by KLMA_20544.
- H+ [extracellular] + L-asparagine [extracellular] → H+ [cytoplasm] + L-asparagine [cytoplasm]. symport: H+, L-asparagine [e]=>[c], encoded by KLMA_30073.
- L-asparagine [cytoplasm] + H+ [extracellular] → H+ [cytoplasm] + L-asparagine [extracellular]. antiport: H+ vs L-asparagine [e]<=>[c], encoded by KLMA_20151.
- H+ [extracellular] + L-asparagine [extracellular] → H+ [cytoplasm] + L-asparagine [cytoplasm]. symport: H+, L-asparagine [e]=>[c], encoded by KLMA_80416.
- L-asparagine [cytoplasm] + H+ [extracellular] → H+ [cytoplasm] + L-asparagine [extracellular]. antiport: H+ vs L-asparagine [e]<=>[c], encoded by KLMA_40084.
- H+ [extracellular] + L-asparagine [extracellular] → H+ [cytoplasm] + L-asparagine [cytoplasm]. symport: H+, L-asparagine [e]=>[c], encoded by KLMA_30017.
- L-asparagine [cytoplasm] + H+ [extracellular] → H+ [cytoplasm] + L-asparagine [extracellular]. antiport: H+ vs L-asparagine [e]<=>[c], encoded by KLMA_50139.
- H+ [extracellular] + L-asparagine [extracellular] → H+ [cytoplasm] + L-asparagine [cytoplasm]. symport: H+, L-asparagine [e]=>[c], encoded by KLMA_60221.
- L-asparagine [cytoplasm] + H+ [extracellular] → H+ [cytoplasm] + L-asparagine [extracellular]. antiport: H+ vs L-asparagine [e]<=>[c], encoded by KLMA_40123.
- H+ [extracellular] + L-asparagine [extracellular] → H+ [cytoplasm] + L-asparagine [cytoplasm]. symport: H+, L-asparagine [e]=>[c], encoded by KLMA_50232.
- L-asparagine [cytoplasm] + H+ [extracellular] → H+ [cytoplasm] + L-asparagine [extracellular]. antiport: H+ vs L-asparagine [e]<=>[c], encoded by KLMA_60074.
- H+ [extracellular] + L-asparagine [extracellular] → H+ [cytoplasm] + L-asparagine [cytoplasm]. symport: H+, L-asparagine [e]=>[c], encoded by KLMA_30352.
- L-asparagine [cytoplasm] + H+ [extracellular] → H+ [cytoplasm] + L-asparagine [extracellular]. antiport: H+ vs L-asparagine [e]<=>[c], encoded by KLMA_10789.
- H+ [extracellular] + L-asparagine [extracellular] → H+ [cytoplasm] + L-asparagine [cytoplasm]. symport: H+, L-asparagine [e]=>[c], encoded by KLMA_50507.
- L-asparagine [cytoplasm] + H+ [extracellular] → H+ [cytoplasm] + L-asparagine [extracellular]. antiport: H+ vs L-asparagine [e]<=>[c], encoded by KLMA_10394.
- H+ [extracellular] + L-asparagine [extracellular] → H+ [cytoplasm] + L-asparagine [cytoplasm]. symport: H+, L-asparagine [e]=>[c], encoded by KLMA_10532.
- L-asparagine [cytoplasm] + H+ [extracellular] → H+ [cytoplasm] + L-asparagine [extracellular]. antiport: H+ vs L-asparagine [e]<=>[c], encoded by KLMA_10071.
- H+ [extracellular] + L-asparagine [extracellular] → H+ [cytoplasm] + L-asparagine [cytoplasm]. symport: H+, L-asparagine [e]=>[c], encoded by KLMA_10386.
- L-asparagine [cytoplasm] + H+ [extracellular] → H+ [cytoplasm] + L-asparagine [extracellular]. antiport: H+ vs L-asparagine [e]<=>[c], encoded by KLMA_80054.
- H+ [extracellular] + L-asparagine [extracellular] → H+ [cytoplasm] + L-asparagine [cytoplasm]. symport: H+, L-asparagine [e]=>[c], encoded by KLMA_70384.
- L-asparagine [cytoplasm] + H+ [extracellular] → H+ [cytoplasm] + L-asparagine [extracellular]. antiport: H+ vs L-asparagine [e]<=>[c], encoded by KLMA_80071.
- H+ [extracellular] + L-asparagine [extracellular] → H+ [cytoplasm] + L-asparagine [cytoplasm]. symport: H+, L-asparagine [e]=>[c], encoded by KLMA_20681.
- L-asparagine [cytoplasm] + H+ [extracellular] → H+ [cytoplasm] + L-asparagine [extracellular]. antiport: H+ vs L-asparagine [e]<=>[c], encoded by KLMA_10009.
- H+ [extracellular] + L-asparagine [extracellular] → H+ [cytoplasm] + L-asparagine [cytoplasm]. symport: H+, L-asparagine [e]=>[c], encoded by KLMA_80006.
- L-asparagine [cytoplasm] → L-asparagine [extracellular]. diffusion: L-asparagine [e]<=>[c], encoded by KLMA_30276.
- H+ [extracellular] + L-asparagine [extracellular] → H+ [cytoplasm] + L-asparagine [cytoplasm]. symport: H+, L-asparagine [e]=>[c], encoded by KLMA_80007.
- L-asparagine [cytoplasm] → L-asparagine [extracellular]. diffusion: L-asparagine [e]<=>[c], encoded by KLMA_20151.
- H+ [extracellular] + L-asparagine [extracellular] → H+ [cytoplasm] + L-asparagine [cytoplasm]. symport: H+, L-asparagine [e]=>[c], encoded by KLMA_60557.
- L-asparagine [cytoplasm] → L-asparagine [extracellular]. diffusion: L-asparagine [e]<=>[c], encoded by KLMA_40084.
- H+ [extracellular] + L-asparagine [extracellular] → H+ [cytoplasm] + L-asparagine [cytoplasm]. symport: H+, L-asparagine [e]=>[c], encoded by KLMA_10102.
- L-asparagine [cytoplasm] → L-asparagine [extracellular]. diffusion: L-asparagine [e]<=>[c], encoded by KLMA_50139.
- H+ [extracellular] + L-asparagine [extracellular] → H+ [cytoplasm] + L-asparagine [cytoplasm]. symport: H+, L-asparagine [e]=>[c], encoded by KLMA_70424.
- L-asparagine [cytoplasm] → L-asparagine [extracellular]. diffusion: L-asparagine [e]<=>[c], encoded by KLMA_10519.
- H+ [extracellular] + L-asparagine [extracellular] → H+ [cytoplasm] + L-asparagine [cytoplasm]. symport: H+, L-asparagine [e]=>[c], encoded by KLMA_80233.
- L-asparagine [cytoplasm] → L-asparagine [extracellular]. diffusion: L-asparagine [e]<=>[c], encoded by KLMA_10008.
- H+ [extracellular] + L-asparagine [extracellular] → H+ [cytoplasm] + L-asparagine [cytoplasm]. symport: H+, L-asparagine [e]=>[c], encoded by KLMA_70152.
- L-asparagine [cytoplasm] → L-asparagine [extracellular]. diffusion: L-asparagine [e]<=>[c], encoded by KLMA_10010.
- H+ [extracellular] + L-asparagine [extracellular] → H+ [cytoplasm] + L-asparagine [cytoplasm]. symport: H+, L-asparagine [e]=>[c], encoded by KLMA_80122.
- L-asparagine [cytoplasm] → L-asparagine [extracellular]. diffusion: L-asparagine [e]<=>[c], encoded by KLMA_40087.
- H+ [extracellular] + L-asparagine [extracellular] → H+ [cytoplasm] + L-asparagine [cytoplasm]. symport: H+, L-asparagine [e]=>[c], encoded by KLMA_40123.
- L-asparagine [cytoplasm] → L-asparagine [extracellular]. diffusion: L-asparagine [e]<=>[c], encoded by KLMA_40627.
- H+ [cytoplasm] + L-asparagine [extracellular] → L-asparagine [cytoplasm] + H+ [extracellular]. antiport: H+ vs L-asparagine [e]<=>[c], encoded by KLMA_30001.
- L-asparagine [cytoplasm] → L-asparagine [extracellular]. diffusion: L-asparagine [e]<=>[c], encoded by KLMA_30001.
- H+ [cytoplasm] + L-asparagine [extracellular] → L-asparagine [cytoplasm] + H+ [extracellular]. antiport: H+ vs L-asparagine [e]<=>[c], encoded by KLMA_50001.
- L-asparagine [cytoplasm] → L-asparagine [extracellular]. diffusion: L-asparagine [e]<=>[c], encoded by KLMA_50001.
- H+ [cytoplasm] + L-asparagine [extracellular] → L-asparagine [cytoplasm] + H+ [extracellular]. antiport: H+ vs L-asparagine [e]<=>[c], encoded by KLMA_60558.
- L-asparagine [cytoplasm] → L-asparagine [extracellular]. diffusion: L-asparagine [e]<=>[c], encoded by KLMA_60558.
- H+ [cytoplasm] + L-asparagine [extracellular] → L-asparagine [cytoplasm] + H+ [extracellular]. antiport: H+ vs L-asparagine [e]<=>[c], encoded by KLMA_70001.
- L-asparagine [cytoplasm] → L-asparagine [extracellular]. diffusion: L-asparagine [e]<=>[c], encoded by KLMA_70001.
- H+ [cytoplasm] + L-asparagine [extracellular] → L-asparagine [cytoplasm] + H+ [extracellular]. antiport: H+ vs L-asparagine [e]<=>[c], encoded by KLMA_20366.
- H+ [cytoplasm] + L-asparagine [extracellular] → L-asparagine [cytoplasm] + H+ [extracellular]. antiport: H+ vs L-asparagine [e]<=>[c], encoded by KLMA_30073.
- H+ [cytoplasm] + L-asparagine [extracellular] → L-asparagine [cytoplasm] + H+ [extracellular]. antiport: H+ vs L-asparagine [e]<=>[c], encoded by KLMA_50233.
- H+ [cytoplasm] + L-asparagine [extracellular] → L-asparagine [cytoplasm] + H+ [extracellular]. antiport: H+ vs L-asparagine [e]<=>[c], encoded by KLMA_50232.
- H+ [cytoplasm] + L-asparagine [extracellular] → L-asparagine [cytoplasm] + H+ [extracellular]. antiport: H+ vs L-asparagine [e]<=>[c], encoded by KLMA_10532.
- H+ [cytoplasm] + L-asparagine [extracellular] → L-asparagine [cytoplasm] + H+ [extracellular]. antiport: H+ vs L-asparagine [e]<=>[c], encoded by KLMA_40096.
- H+ [cytoplasm] + L-asparagine [extracellular] → L-asparagine [cytoplasm] + H+ [extracellular]. antiport: H+ vs L-asparagine [e]<=>[c], encoded by KLMA_80174.
- H+ [cytoplasm] + L-asparagine [extracellular] → L-asparagine [cytoplasm] + H+ [extracellular]. antiport: H+ vs L-asparagine [e]<=>[c], encoded by KLMA_20544.
- H+ [cytoplasm] + L-asparagine [extracellular] → L-asparagine [cytoplasm] + H+ [extracellular]. antiport: H+ vs L-asparagine [e]<=>[c], encoded by KLMA_20151.
- H+ [cytoplasm] + L-asparagine [extracellular] → L-asparagine [cytoplasm] + H+ [extracellular]. antiport: H+ vs L-asparagine [e]<=>[c], encoded by KLMA_40084.
- H+ [cytoplasm] + L-asparagine [extracellular] → L-asparagine [cytoplasm] + H+ [extracellular]. antiport: H+ vs L-asparagine [e]<=>[c], encoded by KLMA_50139.
- H+ [cytoplasm] + L-asparagine [extracellular] → L-asparagine [cytoplasm] + H+ [extracellular]. antiport: H+ vs L-asparagine [e]<=>[c], encoded by KLMA_40123.
- H+ [cytoplasm] + L-asparagine [extracellular] → L-asparagine [cytoplasm] + H+ [extracellular]. antiport: H+ vs L-asparagine [e]<=>[c], encoded by KLMA_60074.
- H+ [cytoplasm] + L-asparagine [extracellular] → L-asparagine [cytoplasm] + H+ [extracellular]. antiport: H+ vs L-asparagine [e]<=>[c], encoded by KLMA_10789.
- H+ [cytoplasm] + L-asparagine [extracellular] → L-asparagine [cytoplasm] + H+ [extracellular]. antiport: H+ vs L-asparagine [e]<=>[c], encoded by KLMA_10394.
- H+ [cytoplasm] + L-asparagine [extracellular] → L-asparagine [cytoplasm] + H+ [extracellular]. antiport: H+ vs L-asparagine [e]<=>[c], encoded by KLMA_10071.
- H+ [cytoplasm] + L-asparagine [extracellular] → L-asparagine [cytoplasm] + H+ [extracellular]. antiport: H+ vs L-asparagine [e]<=>[c], encoded by KLMA_80054.
- H+ [cytoplasm] + L-asparagine [extracellular] → L-asparagine [cytoplasm] + H+ [extracellular]. antiport: H+ vs L-asparagine [e]<=>[c], encoded by KLMA_80071.
- H+ [cytoplasm] + L-asparagine [extracellular] → L-asparagine [cytoplasm] + H+ [extracellular]. antiport: H+ vs L-asparagine [e]<=>[c], encoded by KLMA_10009.
- L-asparagine [extracellular] → L-asparagine [cytoplasm]. diffusion: L-asparagine [e]<=>[c], encoded by KLMA_30276.
- L-asparagine [extracellular] → L-asparagine [cytoplasm]. diffusion: L-asparagine [e]<=>[c], encoded by KLMA_20151.
- L-asparagine [extracellular] → L-asparagine [cytoplasm]. diffusion: L-asparagine [e]<=>[c], encoded by KLMA_40084.
- L-asparagine [extracellular] → L-asparagine [cytoplasm]. diffusion: L-asparagine [e]<=>[c], encoded by KLMA_50139.
- L-asparagine [extracellular] → L-asparagine [cytoplasm]. diffusion: L-asparagine [e]<=>[c], encoded by KLMA_10519.
- L-asparagine [extracellular] → L-asparagine [cytoplasm]. diffusion: L-asparagine [e]<=>[c], encoded by KLMA_10008.
- L-asparagine [extracellular] → L-asparagine [cytoplasm]. diffusion: L-asparagine [e]<=>[c], encoded by KLMA_10010.
- L-asparagine [extracellular] → L-asparagine [cytoplasm]. diffusion: L-asparagine [e]<=>[c], encoded by KLMA_40087.
- L-asparagine [extracellular] → L-asparagine [cytoplasm]. diffusion: L-asparagine [e]<=>[c], encoded by KLMA_40627.
- L-asparagine [extracellular] → L-asparagine [cytoplasm]. diffusion: L-asparagine [e]<=>[c], encoded by KLMA_30001.
- L-asparagine [extracellular] → L-asparagine [cytoplasm]. diffusion: L-asparagine [e]<=>[c], encoded by KLMA_50001.
- L-asparagine [extracellular] → L-asparagine [cytoplasm]. diffusion: L-asparagine [e]<=>[c], encoded by KLMA_60558.
- L-asparagine [extracellular] → L-asparagine [cytoplasm]. diffusion: L-asparagine [e]<=>[c], encoded by KLMA_70001.
- ATP [cytoplasm] + H2O [cytoplasm] + L-citrulline [cytoplasm] → H+ [cytoplasm] + ADP [cytoplasm] + phosphate [cytoplasm] + L-citrulline [extracellular]. active diffusion: L-citrulline [c]=>[e], encoded by KLMA_20471.
- ATP [cytoplasm] + H2O [cytoplasm] + L-citrulline [extracellular] → H+ [cytoplasm] + ADP [cytoplasm] + phosphate [cytoplasm] + L-citrulline [cytoplasm]. active diffusion: L-citrulline [e]=>[c], encoded by KLMA_10655.
- ATP [cytoplasm] + H2O [cytoplasm] + L-citrulline [cytoplasm] → H+ [cytoplasm] + ADP [cytoplasm] + phosphate [cytoplasm] + L-citrulline [extracellular]. active diffusion: L-citrulline [c]=>[e], encoded by KLMA_50290.
- ATP [cytoplasm] + H2O [cytoplasm] + L-citrulline [extracellular] → H+ [cytoplasm] + ADP [cytoplasm] + phosphate [cytoplasm] + L-citrulline [cytoplasm]. active diffusion: L-citrulline [e]=>[c], encoded by KLMA_40244.
- ATP [cytoplasm] + H2O [cytoplasm] + L-citrulline [cytoplasm] → H+ [cytoplasm] + ADP [cytoplasm] + phosphate [cytoplasm] + L-citrulline [extracellular]. active diffusion: L-citrulline [c]=>[e], encoded by KLMA_10655.
- ATP [cytoplasm] + H2O [cytoplasm] + L-citrulline [extracellular] → H+ [cytoplasm] + ADP [cytoplasm] + phosphate [cytoplasm] + L-citrulline [cytoplasm]. active diffusion: L-citrulline [e]=>[c], encoded by KLMA_40245.
- ATP [cytoplasm] + H2O [cytoplasm] + L-citrulline [cytoplasm] → H+ [cytoplasm] + ADP [cytoplasm] + phosphate [cytoplasm] + L-citrulline [extracellular]. active diffusion: L-citrulline [c]=>[e], encoded by KLMA_20644.
- ATP [cytoplasm] + H2O [cytoplasm] + L-citrulline [extracellular] → H+ [cytoplasm] + ADP [cytoplasm] + phosphate [cytoplasm] + L-citrulline [cytoplasm]. active diffusion: L-citrulline [e]=>[c], encoded by KLMA_10653.
- ATP [cytoplasm] + H2O [cytoplasm] + L-citrulline [cytoplasm] → H+ [cytoplasm] + ADP [cytoplasm] + phosphate [cytoplasm] + L-citrulline [extracellular]. active diffusion: L-citrulline [c]=>[e], encoded by KLMA_50118.
- H+ [extracellular] + L-citrulline [extracellular] → H+ [cytoplasm] + L-citrulline [cytoplasm]. symport: H+, L-citrulline [e]=>[c], encoded by KLMA_50040.
- ATP [cytoplasm] + H2O [cytoplasm] + L-citrulline [cytoplasm] → H+ [cytoplasm] + ADP [cytoplasm] + phosphate [cytoplasm] + L-citrulline [extracellular]. active diffusion: L-citrulline [c]=>[e], encoded by KLMA_70191.
- H+ [extracellular] + L-citrulline [extracellular] → H+ [cytoplasm] + L-citrulline [cytoplasm]. symport: H+, L-citrulline [e]=>[c], encoded by KLMA_30017.
- ATP [cytoplasm] + H2O [cytoplasm] + L-citrulline [cytoplasm] → H+ [cytoplasm] + ADP [cytoplasm] + phosphate [cytoplasm] + L-citrulline [extracellular]. active diffusion: L-citrulline [c]=>[e], encoded by KLMA_40244.
- H+ [extracellular] + L-citrulline [extracellular] → H+ [cytoplasm] + L-citrulline [cytoplasm]. symport: H+, L-citrulline [e]=>[c], encoded by KLMA_60221.
- ATP [cytoplasm] + H2O [cytoplasm] + L-citrulline [cytoplasm] → H+ [cytoplasm] + ADP [cytoplasm] + phosphate [cytoplasm] + L-citrulline [extracellular]. active diffusion: L-citrulline [c]=>[e], encoded by KLMA_40245.
- H+ [extracellular] + L-citrulline [extracellular] → H+ [cytoplasm] + L-citrulline [cytoplasm]. symport: H+, L-citrulline [e]=>[c], encoded by KLMA_50232.
- ATP [cytoplasm] + H2O [cytoplasm] + L-citrulline [cytoplasm] → H+ [cytoplasm] + ADP [cytoplasm] + phosphate [cytoplasm] + L-citrulline [extracellular]. active diffusion: L-citrulline [c]=>[e], encoded by KLMA_10653.
- H+ [extracellular] + L-citrulline [extracellular] → H+ [cytoplasm] + L-citrulline [cytoplasm]. symport: H+, L-citrulline [e]=>[c], encoded by KLMA_30352.
- ATP [cytoplasm] + H2O [cytoplasm] + L-citrulline [cytoplasm] → H+ [cytoplasm] + ADP [cytoplasm] + phosphate [cytoplasm] + L-citrulline [extracellular]. active diffusion: L-citrulline [c]=>[e], encoded by KLMA_10710.
- H+ [extracellular] + L-citrulline [extracellular] → H+ [cytoplasm] + L-citrulline [cytoplasm]. symport: H+, L-citrulline [e]=>[c], encoded by KLMA_50507.
- L-citrulline [cytoplasm] + H+ [extracellular] → H+ [cytoplasm] + L-citrulline [extracellular]. antiport: H+ vs L-citrulline [e]<=>[c], encoded by KLMA_60041.
- H+ [extracellular] + L-citrulline [extracellular] → H+ [cytoplasm] + L-citrulline [cytoplasm]. symport: H+, L-citrulline [e]=>[c], encoded by KLMA_10532.
- L-citrulline [cytoplasm] + H+ [extracellular] → H+ [cytoplasm] + L-citrulline [extracellular]. antiport: H+ vs L-citrulline [e]<=>[c], encoded by KLMA_30093.
- H+ [extracellular] + L-citrulline [extracellular] → H+ [cytoplasm] + L-citrulline [cytoplasm]. symport: H+, L-citrulline [e]=>[c], encoded by KLMA_70214.
- L-citrulline [cytoplasm] + H+ [extracellular] → H+ [cytoplasm] + L-citrulline [extracellular]. antiport: H+ vs L-citrulline [e]<=>[c], encoded by KLMA_20795.
- H+ [extracellular] + L-citrulline [extracellular] → H+ [cytoplasm] + L-citrulline [cytoplasm]. symport: H+, L-citrulline [e]=>[c], encoded by KLMA_40123.
- L-citrulline [cytoplasm] + H+ [extracellular] → H+ [cytoplasm] + L-citrulline [extracellular]. antiport: H+ vs L-citrulline [e]<=>[c], encoded by KLMA_20485.
- H+ [extracellular] + L-citrulline [extracellular] → H+ [cytoplasm] + L-citrulline [cytoplasm]. symport: H+, L-citrulline [e]=>[c], encoded by KLMA_10106.
- L-citrulline [cytoplasm] + H+ [extracellular] → H+ [cytoplasm] + L-citrulline [extracellular]. antiport: H+ vs L-citrulline [e]<=>[c], encoded by KLMA_20592.
- H+ [extracellular] + L-citrulline [extracellular] → H+ [cytoplasm] + L-citrulline [cytoplasm]. symport: H+, L-citrulline [e]=>[c], encoded by KLMA_60074.
- L-citrulline [cytoplasm] + H+ [extracellular] → H+ [cytoplasm] + L-citrulline [extracellular]. antiport: H+ vs L-citrulline [e]<=>[c], encoded by KLMA_50233.
- H+ [extracellular] + L-citrulline [extracellular] → H+ [cytoplasm] + L-citrulline [cytoplasm]. symport: H+, L-citrulline [e]=>[c], encoded by KLMA_10394.
- L-citrulline [cytoplasm] + H+ [extracellular] → H+ [cytoplasm] + L-citrulline [extracellular]. antiport: H+ vs L-citrulline [e]<=>[c], encoded by KLMA_50433.
- H+ [extracellular] + L-citrulline [extracellular] → H+ [cytoplasm] + L-citrulline [cytoplasm]. symport: H+, L-citrulline [e]=>[c], encoded by KLMA_10071.
- L-citrulline [cytoplasm] + H+ [extracellular] → H+ [cytoplasm] + L-citrulline [extracellular]. antiport: H+ vs L-citrulline [e]<=>[c], encoded by KLMA_40096.
- H+ [extracellular] + L-citrulline [extracellular] → H+ [cytoplasm] + L-citrulline [cytoplasm]. symport: H+, L-citrulline [e]=>[c], encoded by KLMA_80054.
- L-citrulline [cytoplasm] + H+ [extracellular] → H+ [cytoplasm] + L-citrulline [extracellular]. antiport: H+ vs L-citrulline [e]<=>[c], encoded by KLMA_20544.
- H+ [extracellular] + L-citrulline [extracellular] → H+ [cytoplasm] + L-citrulline [cytoplasm]. symport: H+, L-citrulline [e]=>[c], encoded by KLMA_10107.
- L-citrulline [cytoplasm] + H+ [extracellular] → H+ [cytoplasm] + L-citrulline [extracellular]. antiport: H+ vs L-citrulline [e]<=>[c], encoded by KLMA_20151.
- H+ [cytoplasm] + L-citrulline [extracellular] → L-citrulline [cytoplasm] + H+ [extracellular]. antiport: H+ vs L-citrulline [e]<=>[c], encoded by KLMA_60041.
- L-citrulline [cytoplasm] + H+ [extracellular] → H+ [cytoplasm] + L-citrulline [extracellular]. antiport: H+ vs L-citrulline [e]<=>[c], encoded by KLMA_70354.
- H+ [cytoplasm] + L-citrulline [extracellular] → L-citrulline [cytoplasm] + H+ [extracellular]. antiport: H+ vs L-citrulline [e]<=>[c], encoded by KLMA_30093.
- L-citrulline [cytoplasm] + H+ [extracellular] → H+ [cytoplasm] + L-citrulline [extracellular]. antiport: H+ vs L-citrulline [e]<=>[c], encoded by KLMA_40084.
- H+ [cytoplasm] + L-citrulline [extracellular] → L-citrulline [cytoplasm] + H+ [extracellular]. antiport: H+ vs L-citrulline [e]<=>[c], encoded by KLMA_20795.
- L-citrulline [cytoplasm] + H+ [extracellular] → H+ [cytoplasm] + L-citrulline [extracellular]. antiport: H+ vs L-citrulline [e]<=>[c], encoded by KLMA_50139.
- H+ [cytoplasm] + L-citrulline [extracellular] → L-citrulline [cytoplasm] + H+ [extracellular]. antiport: H+ vs L-citrulline [e]<=>[c], encoded by KLMA_20485.
- L-citrulline [cytoplasm] + H+ [extracellular] → H+ [cytoplasm] + L-citrulline [extracellular]. antiport: H+ vs L-citrulline [e]<=>[c], encoded by KLMA_80068.
- H+ [cytoplasm] + L-citrulline [extracellular] → L-citrulline [cytoplasm] + H+ [extracellular]. antiport: H+ vs L-citrulline [e]<=>[c], encoded by KLMA_20592.
- L-citrulline [cytoplasm] + H+ [extracellular] → H+ [cytoplasm] + L-citrulline [extracellular]. antiport: H+ vs L-citrulline [e]<=>[c], encoded by KLMA_80174.
- H+ [cytoplasm] + L-citrulline [extracellular] → L-citrulline [cytoplasm] + H+ [extracellular]. antiport: H+ vs L-citrulline [e]<=>[c], encoded by KLMA_50233.
- L-citrulline [cytoplasm] + H+ [extracellular] → H+ [cytoplasm] + L-citrulline [extracellular]. antiport: H+ vs L-citrulline [e]<=>[c], encoded by KLMA_10789.
- H+ [cytoplasm] + L-citrulline [extracellular] → L-citrulline [cytoplasm] + H+ [extracellular]. antiport: H+ vs L-citrulline [e]<=>[c], encoded by KLMA_50433.
- L-citrulline [cytoplasm] + H+ [extracellular] → H+ [cytoplasm] + L-citrulline [extracellular]. antiport: H+ vs L-citrulline [e]<=>[c], encoded by KLMA_80071.
- H+ [cytoplasm] + L-citrulline [extracellular] → L-citrulline [cytoplasm] + H+ [extracellular]. antiport: H+ vs L-citrulline [e]<=>[c], encoded by KLMA_40096.
- L-citrulline [cytoplasm] + H+ [extracellular] → H+ [cytoplasm] + L-citrulline [extracellular]. antiport: H+ vs L-citrulline [e]<=>[c], encoded by KLMA_10009.
- H+ [cytoplasm] + L-citrulline [extracellular] → L-citrulline [cytoplasm] + H+ [extracellular]. antiport: H+ vs L-citrulline [e]<=>[c], encoded by KLMA_20544.
- L-citrulline [cytoplasm] + H+ [extracellular] → H+ [cytoplasm] + L-citrulline [extracellular]. antiport: H+ vs L-citrulline [e]<=>[c], encoded by KLMA_30001.
- H+ [cytoplasm] + L-citrulline [extracellular] → L-citrulline [cytoplasm] + H+ [extracellular]. antiport: H+ vs L-citrulline [e]<=>[c], encoded by KLMA_20151.
- L-citrulline [cytoplasm] + H+ [extracellular] → H+ [cytoplasm] + L-citrulline [extracellular]. antiport: H+ vs L-citrulline [e]<=>[c], encoded by KLMA_50001.
- H+ [cytoplasm] + L-citrulline [extracellular] → L-citrulline [cytoplasm] + H+ [extracellular]. antiport: H+ vs L-citrulline [e]<=>[c], encoded by KLMA_70354.
- L-citrulline [cytoplasm] + H+ [extracellular] → H+ [cytoplasm] + L-citrulline [extracellular]. antiport: H+ vs L-citrulline [e]<=>[c], encoded by KLMA_60558.
- H+ [cytoplasm] + L-citrulline [extracellular] → L-citrulline [cytoplasm] + H+ [extracellular]. antiport: H+ vs L-citrulline [e]<=>[c], encoded by KLMA_40084.
- L-citrulline [cytoplasm] + H+ [extracellular] → H+ [cytoplasm] + L-citrulline [extracellular]. antiport: H+ vs L-citrulline [e]<=>[c], encoded by KLMA_70001.
- H+ [cytoplasm] + L-citrulline [extracellular] → L-citrulline [cytoplasm] + H+ [extracellular]. antiport: H+ vs L-citrulline [e]<=>[c], encoded by KLMA_50139.
- H+ [cytoplasm] + L-citrulline [extracellular] → L-citrulline [cytoplasm] + H+ [extracellular]. antiport: H+ vs L-citrulline [e]<=>[c], encoded by KLMA_80068.
- H+ [cytoplasm] + L-citrulline [extracellular] → L-citrulline [cytoplasm] + H+ [extracellular]. antiport: H+ vs L-citrulline [e]<=>[c], encoded by KLMA_80174.
- H+ [cytoplasm] + L-citrulline [extracellular] → L-citrulline [cytoplasm] + H+ [extracellular]. antiport: H+ vs L-citrulline [e]<=>[c], encoded by KLMA_10789.
- H+ [cytoplasm] + L-citrulline [extracellular] → L-citrulline [cytoplasm] + H+ [extracellular]. antiport: H+ vs L-citrulline [e]<=>[c], encoded by KLMA_80071.
- H+ [cytoplasm] + L-citrulline [extracellular] → L-citrulline [cytoplasm] + H+ [extracellular]. antiport: H+ vs L-citrulline [e]<=>[c], encoded by KLMA_10009.
- H+ [cytoplasm] + L-citrulline [extracellular] → L-citrulline [cytoplasm] + H+ [extracellular]. antiport: H+ vs L-citrulline [e]<=>[c], encoded by KLMA_30001.
- H+ [cytoplasm] + L-citrulline [extracellular] → L-citrulline [cytoplasm] + H+ [extracellular]. antiport: H+ vs L-citrulline [e]<=>[c], encoded by KLMA_50001.
- H+ [cytoplasm] + L-citrulline [extracellular] → L-citrulline [cytoplasm] + H+ [extracellular]. antiport: H+ vs L-citrulline [e]<=>[c], encoded by KLMA_60558.
- H+ [cytoplasm] + L-citrulline [extracellular] → L-citrulline [cytoplasm] + H+ [extracellular]. antiport: H+ vs L-citrulline [e]<=>[c], encoded by KLMA_70001.
- ATP [cytoplasm] + H2O [cytoplasm] + L-glutamate [cytoplasm] → H+ [cytoplasm] + ADP [cytoplasm] + phosphate [cytoplasm] + L-glutamate [extracellular]. active diffusion: L-glutamate [c]=>[e], encoded by KLMA_20471.
- ATP [cytoplasm] + H2O [cytoplasm] + L-glutamate [extracellular] → H+ [cytoplasm] + ADP [cytoplasm] + phosphate [cytoplasm] + L-glutamate [cytoplasm]. active diffusion: L-glutamate [e]=>[c], encoded by KLMA_10655.
- ATP [cytoplasm] + H2O [cytoplasm] + L-glutamate [cytoplasm] → H+ [cytoplasm] + ADP [cytoplasm] + phosphate [cytoplasm] + L-glutamate [extracellular]. active diffusion: L-glutamate [c]=>[e], encoded by KLMA_10655.
- ATP [cytoplasm] + H2O [cytoplasm] + L-glutamate [extracellular] → H+ [cytoplasm] + ADP [cytoplasm] + phosphate [cytoplasm] + L-glutamate [cytoplasm]. active diffusion: L-glutamate [e]=>[c], encoded by KLMA_40244.
- ATP [cytoplasm] + H2O [cytoplasm] + L-glutamate [cytoplasm] → H+ [cytoplasm] + ADP [cytoplasm] + phosphate [cytoplasm] + L-glutamate [extracellular]. active diffusion: L-glutamate [c]=>[e], encoded by KLMA_40244.
- ATP [cytoplasm] + H2O [cytoplasm] + L-glutamate [extracellular] → H+ [cytoplasm] + ADP [cytoplasm] + phosphate [cytoplasm] + L-glutamate [cytoplasm]. active diffusion: L-glutamate [e]=>[c], encoded by KLMA_40245.
- ATP [cytoplasm] + H2O [cytoplasm] + L-glutamate [cytoplasm] → H+ [cytoplasm] + ADP [cytoplasm] + phosphate [cytoplasm] + L-glutamate [extracellular]. active diffusion: L-glutamate [c]=>[e], encoded by KLMA_40245.
- ATP [cytoplasm] + H2O [cytoplasm] + L-glutamate [extracellular] → H+ [cytoplasm] + ADP [cytoplasm] + phosphate [cytoplasm] + L-glutamate [cytoplasm]. active diffusion: L-glutamate [e]=>[c], encoded by KLMA_10653.
- ATP [cytoplasm] + H2O [cytoplasm] + L-glutamate [cytoplasm] → H+ [cytoplasm] + ADP [cytoplasm] + phosphate [cytoplasm] + L-glutamate [extracellular]. active diffusion: L-glutamate [c]=>[e], encoded by KLMA_10653.
- H+ [extracellular] + L-glutamate [extracellular] → H+ [cytoplasm] + L-glutamate [cytoplasm]. symport: H+, L-glutamate [e]=>[c], encoded by KLMA_50040.
- L-glutamate [cytoplasm] + H+ [extracellular] → H+ [cytoplasm] + L-glutamate [extracellular]. antiport: H+ vs L-glutamate [e]<=>[c], encoded by KLMA_80174.
- H+ [extracellular] + L-glutamate [extracellular] → H+ [cytoplasm] + L-glutamate [cytoplasm]. symport: H+, L-glutamate [e]=>[c], encoded by KLMA_10071.
- L-glutamate [cytoplasm] + H+ [extracellular] → H+ [cytoplasm] + L-glutamate [extracellular]. antiport: H+ vs L-glutamate [e]<=>[c], encoded by KLMA_10789.
- H+ [extracellular] + L-glutamate [extracellular] → H+ [cytoplasm] + L-glutamate [cytoplasm]. symport: H+, L-glutamate [e]=>[c], encoded by KLMA_80054.
- L-glutamate [cytoplasm] + H+ [extracellular] → H+ [cytoplasm] + L-glutamate [extracellular]. antiport: H+ vs L-glutamate [e]<=>[c], encoded by KLMA_20366.
- H+ [extracellular] + L-glutamate [extracellular] → H+ [cytoplasm] + L-glutamate [cytoplasm]. symport: H+, L-glutamate [e]=>[c], encoded by KLMA_10107.
- L-glutamate [cytoplasm] + H+ [extracellular] → H+ [cytoplasm] + L-glutamate [extracellular]. antiport: H+ vs L-glutamate [e]<=>[c], encoded by KLMA_30073.
- H+ [extracellular] + L-glutamate [extracellular] → H+ [cytoplasm] + L-glutamate [cytoplasm]. symport: H+, L-glutamate [e]=>[c], encoded by KLMA_30017.
- L-glutamate [cytoplasm] + H+ [extracellular] → H+ [cytoplasm] + L-glutamate [extracellular]. antiport: H+ vs L-glutamate [e]<=>[c], encoded by KLMA_80416.
- H+ [extracellular] + L-glutamate [extracellular] → H+ [cytoplasm] + L-glutamate [cytoplasm]. symport: H+, L-glutamate [e]=>[c], encoded by KLMA_60221.
- L-glutamate [cytoplasm] + H+ [extracellular] → H+ [cytoplasm] + L-glutamate [extracellular]. antiport: H+ vs L-glutamate [e]<=>[c], encoded by KLMA_50233.
- H+ [extracellular] + L-glutamate [extracellular] → H+ [cytoplasm] + L-glutamate [cytoplasm]. symport: H+, L-glutamate [e]=>[c], encoded by KLMA_50232.
- H+ [cytoplasm] + L-glutamate [cytoplasm] → H+ [extracellular] + L-glutamate [extracellular]. antiport: H+ vs L-glutamate [e]<=>[c], encoded by KLMA_80106.
- H+ [extracellular] + L-glutamate [extracellular] → H+ [cytoplasm] + L-glutamate [cytoplasm]. symport: H+, L-glutamate [e]=>[c], encoded by KLMA_30352.
- H+ [cytoplasm] + L-glutamate [cytoplasm] → H+ [extracellular] + L-glutamate [extracellular]. antiport: H+ vs L-glutamate [e]<=>[c], encoded by KLMA_30093.
- H+ [extracellular] + L-glutamate [extracellular] → H+ [cytoplasm] + L-glutamate [cytoplasm]. symport: H+, L-glutamate [e]=>[c], encoded by KLMA_50507.
- H+ [cytoplasm] + L-glutamate [cytoplasm] → H+ [extracellular] + L-glutamate [extracellular]. antiport: H+ vs L-glutamate [e]<=>[c], encoded by KLMA_20795.
- H+ [extracellular] + L-glutamate [extracellular] → H+ [cytoplasm] + L-glutamate [cytoplasm]. symport: H+, L-glutamate [e]=>[c], encoded by KLMA_10532.
- H+ [cytoplasm] + L-glutamate [cytoplasm] → H+ [extracellular] + L-glutamate [extracellular]. antiport: H+ vs L-glutamate [e]<=>[c], encoded by KLMA_20485.
- H+ [extracellular] + L-glutamate [extracellular] → H+ [cytoplasm] + L-glutamate [cytoplasm]. symport: H+, L-glutamate [e]=>[c], encoded by KLMA_70214.
- H+ [cytoplasm] + L-glutamate [cytoplasm] → H+ [extracellular] + L-glutamate [extracellular]. antiport: H+ vs L-glutamate [e]<=>[c], encoded by KLMA_50233.
- H+ [extracellular] + L-glutamate [extracellular] → H+ [cytoplasm] + L-glutamate [cytoplasm]. symport: H+, L-glutamate [e]=>[c], encoded by KLMA_10102.
- H+ [cytoplasm] + L-glutamate [cytoplasm] → H+ [extracellular] + L-glutamate [extracellular]. antiport: H+ vs L-glutamate [e]<=>[c], encoded by KLMA_40096.
- H+ [extracellular] + L-glutamate [extracellular] → H+ [cytoplasm] + L-glutamate [cytoplasm]. symport: H+, L-glutamate [e]=>[c], encoded by KLMA_70152.
- H+ [cytoplasm] + L-glutamate [cytoplasm] → H+ [extracellular] + L-glutamate [extracellular]. antiport: H+ vs L-glutamate [e]<=>[c], encoded by KLMA_20544.
- H+ [extracellular] + L-glutamate [extracellular] → H+ [cytoplasm] + L-glutamate [cytoplasm]. symport: H+, L-glutamate [e]=>[c], encoded by KLMA_80122.
- H+ [cytoplasm] + L-glutamate [cytoplasm] → H+ [extracellular] + L-glutamate [extracellular]. antiport: H+ vs L-glutamate [e]<=>[c], encoded by KLMA_20151.
- H+ [extracellular] + L-glutamate [extracellular] → H+ [cytoplasm] + L-glutamate [cytoplasm]. symport: H+, L-glutamate [e]=>[c], encoded by KLMA_40123.
- H+ [cytoplasm] + L-glutamate [cytoplasm] → H+ [extracellular] + L-glutamate [extracellular]. antiport: H+ vs L-glutamate [e]<=>[c], encoded by KLMA_40084.
- H+ [extracellular] + L-glutamate [extracellular] → H+ [cytoplasm] + L-glutamate [cytoplasm]. symport: H+, L-glutamate [e]=>[c], encoded by KLMA_10106.
- H+ [cytoplasm] + L-glutamate [cytoplasm] → H+ [extracellular] + L-glutamate [extracellular]. antiport: H+ vs L-glutamate [e]<=>[c], encoded by KLMA_50139.
- H+ [extracellular] + L-glutamate [extracellular] → H+ [cytoplasm] + L-glutamate [cytoplasm]. symport: H+, L-glutamate [e]=>[c], encoded by KLMA_60074.
- H+ [cytoplasm] + L-glutamate [cytoplasm] → H+ [extracellular] + L-glutamate [extracellular]. antiport: H+ vs L-glutamate [e]<=>[c], encoded by KLMA_70354.
- H+ [extracellular] + L-glutamate [extracellular] → H+ [cytoplasm] + L-glutamate [cytoplasm]. symport: H+, L-glutamate [e]=>[c], encoded by KLMA_10394.
- H+ [cytoplasm] + L-glutamate [cytoplasm] → H+ [extracellular] + L-glutamate [extracellular]. antiport: H+ vs L-glutamate [e]<=>[c], encoded by KLMA_80174.
- H+ [cytoplasm] + L-glutamate [extracellular] → L-glutamate [cytoplasm] + H+ [extracellular]. antiport: H+ vs L-glutamate [e]<=>[c], encoded by KLMA_80174.
- H+ [cytoplasm] + L-glutamate [cytoplasm] → H+ [extracellular] + L-glutamate [extracellular]. antiport: H+ vs L-glutamate [e]<=>[c], encoded by KLMA_10789.
- H+ [cytoplasm] + L-glutamate [extracellular] → L-glutamate [cytoplasm] + H+ [extracellular]. antiport: H+ vs L-glutamate [e]<=>[c], encoded by KLMA_10789.
- H+ [cytoplasm] + L-glutamate [cytoplasm] → H+ [extracellular] + L-glutamate [extracellular]. antiport: H+ vs L-glutamate [e]<=>[c], encoded by KLMA_80071.
- H+ [cytoplasm] + L-glutamate [extracellular] → L-glutamate [cytoplasm] + H+ [extracellular]. antiport: H+ vs L-glutamate [e]<=>[c], encoded by KLMA_20366.
- H+ [cytoplasm] + L-glutamate [cytoplasm] → H+ [extracellular] + L-glutamate [extracellular]. antiport: H+ vs L-glutamate [e]<=>[c], encoded by KLMA_10009.
- H+ [cytoplasm] + L-glutamate [extracellular] → L-glutamate [cytoplasm] + H+ [extracellular]. antiport: H+ vs L-glutamate [e]<=>[c], encoded by KLMA_30073.
- H+ [cytoplasm] + L-glutamate [cytoplasm] → H+ [extracellular] + L-glutamate [extracellular]. antiport: H+ vs L-glutamate [e]<=>[c], encoded by KLMA_30001.
- H+ [cytoplasm] + L-glutamate [extracellular] → L-glutamate [cytoplasm] + H+ [extracellular]. antiport: H+ vs L-glutamate [e]<=>[c], encoded by KLMA_80416.
- H+ [cytoplasm] + L-glutamate [cytoplasm] → H+ [extracellular] + L-glutamate [extracellular]. antiport: H+ vs L-glutamate [e]<=>[c], encoded by KLMA_50001.
- H+ [cytoplasm] + L-glutamate [extracellular] → L-glutamate [cytoplasm] + H+ [extracellular]. antiport: H+ vs L-glutamate [e]<=>[c], encoded by KLMA_50233.
- H+ [cytoplasm] + L-glutamate [cytoplasm] → H+ [extracellular] + L-glutamate [extracellular]. antiport: H+ vs L-glutamate [e]<=>[c], encoded by KLMA_60558.
- H+ [extracellular] + L-glutamate [extracellular] → H+ [cytoplasm] + L-glutamate [cytoplasm]. antiport: H+ vs L-glutamate [e]<=>[c], encoded by KLMA_80106.
- H+ [cytoplasm] + L-glutamate [cytoplasm] → H+ [extracellular] + L-glutamate [extracellular]. antiport: H+ vs L-glutamate [e]<=>[c], encoded by KLMA_70001.
- H+ [extracellular] + L-glutamate [extracellular] → H+ [cytoplasm] + L-glutamate [cytoplasm]. antiport: H+ vs L-glutamate [e]<=>[c], encoded by KLMA_30093.
- L-glutamate [cytoplasm] + L-cysteine [extracellular] → L-cysteine [cytoplasm] + L-glutamate [extracellular]. antiport: L-cysteine vs L-glutamate [e]<=>[c], encoded by KLMA_20366.
- H+ [cytoplasm] + L-cysteine [cytoplasm] → H+ [extracellular] + L-cysteine [extracellular]. symport: H+, L-cysteine [e]<=>[c], encoded by KLMA_10475.
- H+ [extracellular] + L-cysteine [extracellular] → H+ [cytoplasm] + L-cysteine [cytoplasm]. symport: H+, L-cysteine [e]<=>[c], encoded by KLMA_10475.
- H+ [cytoplasm] + L-cysteine [cytoplasm] → H+ [extracellular] + L-cysteine [extracellular]. symport: H+, L-cysteine [e]<=>[c], encoded by KLMA_50278.
- H+ [extracellular] + L-cysteine [extracellular] → H+ [cytoplasm] + L-cysteine [cytoplasm]. symport: H+, L-cysteine [e]<=>[c], encoded by KLMA_50278.
- H+ [cytoplasm] + L-cysteine [cytoplasm] → H+ [extracellular] + L-cysteine [extracellular]. symport: H+, L-cysteine [e]<=>[c], encoded by KLMA_10831.
- H+ [extracellular] + L-cysteine [extracellular] → H+ [cytoplasm] + L-cysteine [cytoplasm]. symport: H+, L-cysteine [e]<=>[c], encoded by KLMA_10831.
- H+ [cytoplasm] + L-cysteine [cytoplasm] → H+ [extracellular] + L-cysteine [extracellular]. symport: H+, L-cysteine [e]<=>[c], encoded by KLMA_40019.
- H+ [extracellular] + L-cysteine [extracellular] → H+ [cytoplasm] + L-cysteine [cytoplasm]. symport: H+, L-cysteine [e]<=>[c], encoded by KLMA_40019.
- H+ [cytoplasm] + L-cysteine [cytoplasm] → H+ [extracellular] + L-cysteine [extracellular]. symport: H+, L-cysteine [e]<=>[c], encoded by KLMA_10635.
- H+ [extracellular] + L-cysteine [extracellular] → H+ [cytoplasm] + L-cysteine [cytoplasm]. symport: H+, L-cysteine [e]<=>[c], encoded by KLMA_10635.
- H+ [cytoplasm] + L-cysteine [cytoplasm] → H+ [extracellular] + L-cysteine [extracellular]. symport: H+, L-cysteine [e]<=>[c], encoded by KLMA_60414.
- H+ [extracellular] + L-cysteine [extracellular] → H+ [cytoplasm] + L-cysteine [cytoplasm]. symport: H+, L-cysteine [e]<=>[c], encoded by KLMA_60414.
- H+ [cytoplasm] + L-cysteine [cytoplasm] → H+ [extracellular] + L-cysteine [extracellular]. symport: H+, L-cysteine [e]<=>[c], encoded by KLMA_10370.